Rhodopseudomonas palustris CGA009 (jmcamza/biotech-strains-gems): Nucleotide Salvage Pathway
Organism: Rhodopseudomonas palustris CGA009
76 reactions and 55 genes.
The model file names no subsystems; reactions are grouped by the subsystem or pathway that their identifiers have in BiGG, VMH, KEGG or MetaCyc, so a group may be only a fragment of its pathway.

1. Adenylate kinase (ADK1), EC 2.7.4.3
   AMP + ATP <-> 2 ADP  (cytosol)
   Genes: I8G32_RS16595

2. Adentylate kinase (GTP) (ADK3), EC 2.7.4.4
   AMP + GTP <-> ADP + GDP  (cytosol)
   Genes: I8G32_RS16595

3. Adenylate cyclase (ADNCYC), EC 4.6.1.1
   ATP -> CAMP + Diphosphate  (cytosol)
   Genes: I8G32_RS09175 or (I8G32_RS11760 and I8G32_RS08075)

4. 3',5'-cyclic-nucleotide phosphodiesterase (PDE1), EC 3.1.4.53
   CAMP + H2O -> AMP + H+  (cytosol)
   Genes: I8G32_RS16290 or I8G32_RS07565 or WP_085977308.1

5. Adenosine kinase (ADNK1), EC 2.7.1.74
   Adenosine + ATP -> ADP + AMP + H+  (cytosol)
   Genes: I8G32_RS16595 or I8G32_RS02370

6. ADPribose diphosphatase (ADPRDP), EC 3.6.1.13
   ADPribose + H2O -> AMP + 2 H+ + Alpha-D-Ribose 5-phosphate  (cytosol)
   Genes: I8G32_RS14005 or I8G32_RS18990

7. Adenine phosphoribosyltransferase (ADPT), EC 2.4.2.8
   Adenine + 5-Phospho-alpha-D-ribose 1-diphosphate -> AMP + Diphosphate  (cytosol)
   Genes: I8G32_RS23215

8. ATP amine hydrolysis (spontaneous) (ATPHs), EC 3.5.4.18
   ATP + H+ + H2O -> ITP + Ammonium  (cytosol)
   Genes: none (spontaneous)

9. Adentylate kinase (ITP) (ADK4)
   AMP + ITP <-> ADP + IDP  (cytosol)
   Genes: I8G32_RS16595

10. Nucleoside triphosphate pyrophosphorylase (itp) (NTPP9), EC 3.6.1.8
   H2O + ITP -> H+ + IMP + Diphosphate  (cytosol)
   Genes: rdgB

11. Cytosine deaminase (CSND), EC 3.5.4.1
   Cytosine + H+ + H2O -> Ammonium + Uracil  (cytosol)
   Genes: I8G32_RS05935

12. Dihydrouracil dehydrogenase (NAD) (DURADx), EC 1.3.1.1
   5,6-dihydrouracil + NAD+ <-> H+ + NADH + Uracil  (cytosol)

13. Deoxyuridine phosphorylase (DURIPP), EC 2.4.2.4
   Deoxyuridine + Phosphate <-> 2-Deoxy-D-ribose 1-phosphate + Uracil  (cytosol)
   Genes: I8G32_RS21375

14. Thymidine phosphorylase (TMDPP), EC 2.4.2.4
   Phosphate + Thymidine <-> 2-Deoxy-D-ribose 1-phosphate + Thymine  (cytosol)
   Genes: I8G32_RS21375

15. Pyrimidine-nucleoside phosphorylase (uracil) (PYNP2r), EC 2.4.2.3
   Phosphate + Uridine <-> Alpha-D-Ribose 1-phosphate + Uracil  (cytosol)

16. Cytidylate kinase (CMP) (CYTK1), EC 2.7.4.25
   ATP + CMP <-> ADP + CDP  (cytosol)
   Genes: cmk

17. Nucleoside-diphosphate kinase (ATP:CDP) (NDPK3), EC 2.7.4.6
   ATP + CDP <-> ADP + CTP  (cytosol)
   Genes: ndk

18. Nucleoside triphosphate pyrophosphorylase (ctp) (NTPP4), EC 3.6.1.8
   CTP + H2O -> CMP + H+ + Diphosphate  (cytosol)
   Genes: I8G32_RS03080 or mazG

19. Pyruvate kinase(4) (PYK4), EC 2.7.1.40
   CDP + H+ + Phosphoenolpyruvate -> CTP + Pyruvate  (cytosol)
   Genes: I8G32_RS11665

20. Ribonucleoside-diphosphate reductase (CDP) (RNDR3), EC 1.17.4.1
   CDP + Reduced thioredoxin -> DCDP + H2O + Oxidized thioredoxin  (cytosol)
   Genes: trxA or trxC or I8G32_RS15335

21. Cytidylate kinase (dCMP) (CYTK2), EC 2.7.4.25
   ATP + DCMP <-> ADP + DCDP  (cytosol)
   Genes: cmk

22. Nucleoside-diphosphate kinase (ATP:dCDP) (NDPK7), EC 2.7.4.6
   ATP + DCDP <-> ADP + DCTP  (cytosol)
   Genes: ndk

23. Nucleoside triphosphate pyrophosphorylase (dctp) (NTPP3), EC 3.6.1.65
   DCTP + H2O -> DCMP + H+ + Diphosphate  (cytosol)
   Genes: I8G32_RS03080 or mazG

24. Deoxycytidine deaminase (DCYTD), EC 3.5.4.5
   Deoxycytidine + H+ + H2O -> Deoxyuridine + Ammonium  (cytosol)
   Genes: I8G32_RS05620

25. Deoxyuridine kinase (ATP:Deoxyuridine) (DURIK1), EC 2.7.1.21
   ATP + Deoxyuridine -> ADP + DUMP + H+  (cytosol)

26. Thymidylate synthase (TMDS), EC 2.1.1.45
   DUMP + 5,10-Methylenetetrahydrofolate -> 7,8-Dihydrofolate + DTMP  (cytosol)
   Genes: I8G32_RS17975 or I8G32_RS22715

27. DTMP kinase (DTMPK), EC 2.7.4.9
   ATP + DTMP <-> ADP + DTDP  (cytosol)
   Genes: tmk

28. Nucleoside-diphosphate kinase (ATP:dTDP) (NDPK4), EC 2.7.4.6
   ATP + DTDP <-> ADP + DTTP  (cytosol)
   Genes: ndk

29. Nucleoside triphosphate pyrophosphorylase (dttp) (NTPP7), EC 3.6.1.19
   DTTP + H2O -> DTMP + H+ + Diphosphate  (cytosol)
   Genes: mazG

30. Uridylate kinase (dUMP) (URIDK2r), EC 2.7.4.9
   ATP + DUMP <-> ADP + DUDP  (cytosol)
   Genes: I8G32_RS07360 or pyrH

31. Nucleoside-diphosphate kinase (ATP:dUDP) (NDPK6), EC 2.7.4.6
   ATP + DUDP <-> ADP + DUTP  (cytosol)
   Genes: ndk

32. DUTP diphosphatase (DUTPDP), EC 3.6.1.23
   DUTP + H2O -> DUMP + H+ + Diphosphate  (cytosol)
   Genes: dut

33. Diguanylate cyclase (DGUNC)
   2 GTP -> 2 Diphosphate + Cyclic diguanosine monophosphate  (cytosol)
   Genes: I8G32_RS02030 or WP_011156344.1 or I8G32_RS04525 or ntrX or I8G32_RS15360 or WP_011158621.1 or I8G32_RS16090 or I8G32_RS17520 or I8G32_RS19515 or WP_011159647.1 or I8G32_RS16380 or I8G32_RS20580 or I8G32_RS21515

34. GTP amine hydrolysis (spontaneous) (GTPHs)
   GTP + H+ + H2O -> Ammonium + XTP  (cytosol)
   Genes: none (spontaneous)

35. Nucleoside triphosphate pyrophosphorylase (xtp) (NTPP11), EC 3.6.1.66
   H2O + XTP -> H+ + Diphosphate + Xanthosine 5'-phosphate  (cytosol)
   Genes: rdgB

36. Guanylate cyclase (GUACYC), EC 4.6.1.2
   GTP -> 3',5'-Cyclic GMP + Diphosphate  (cytosol)
   Genes: I8G32_RS09175

37. 3',5'-cyclic-nucleotide phosphodiesterase (PDE4), EC 3.1.4.35
   3',5'-Cyclic GMP + H2O -> GMP + H+  (cytosol)
   Genes: I8G32_RS16290 or I8G32_RS07565

38. Guanylate kinase (GMP:ATP) (GK1), EC 2.7.4.8
   ATP + GMP <-> ADP + GDP  (cytosol)
   Genes: gmk or I8G32_RS15890

39. Guanine deaminase (GUAD), EC 3.5.4.3
   Guanine + H+ + H2O -> Ammonium + Xanthine  (cytosol)
   Genes: I8G32_RS14965

40. Xanthine dehydrogenase (XAND), EC 1.17.1.4
   H2O + NAD+ + Xanthine -> H+ + NADH + Urate  (cytosol)
   Genes: WP_011159160.1 or I8G32_RS19550

41. Xanthine phosphoribosyltransferase (XPPT), EC 2.4.2.8
   5-Phospho-alpha-D-ribose 1-diphosphate + Xanthine -> Diphosphate + Xanthosine 5'-phosphate  (cytosol)
   Genes: gpt

42. Guanine phosphoribosyltransferase (GUAPRT), EC 2.4.2.8
   Guanine + 5-Phospho-alpha-D-ribose 1-diphosphate -> GMP + Diphosphate  (cytosol)
   Genes: gpt

43. Hypoxanthine dehydrogenase (HXAND), EC 1.17.1.4
   H2O + Hypoxanthine + NAD+ -> H+ + NADH + Xanthine  (cytosol)
   Genes: I8G32_RS19550

44. Hypoxanthine phosphoribosyltransferase (Hypoxanthine) (HXPRT), EC 2.4.2.8
   Hypoxanthine + 5-Phospho-alpha-D-ribose 1-diphosphate -> IMP + Diphosphate  (cytosol)
   Genes: gpt

45. Linear diguanylate phosphodiesterase (LDGUNPD)
   H2O + 5-Phosphoguanylyl(3->5)guanosine -> 2 GMP + H+  (cytosol)

46. Nucleoside-diphosphate kinase (ATP:GDP) (NDPK1), EC 2.7.4.6
   ATP + GDP <-> ADP + GTP  (cytosol)
   Genes: ndk

47. Nucleoside-diphosphate kinase (ATP:UDP) (NDPK2), EC 2.7.4.6
   ATP + UDP <-> ADP + UTP  (cytosol)
   Genes: ndk

48. Nucleoside triphosphate pyrophosphorylase (utp) (NTPP8), EC 3.6.1.8
   H2O + UTP -> H+ + Diphosphate + UMP  (cytosol)
   Genes: mazG

49. 5'-nucleotidase (UMP) (NTD2), EC 3.1.3.5
   H2O + UMP -> Phosphate + Uridine  (cytosol)
   Genes: I8G32_RS03250

50. UMP kinase (UMPK), EC 2.7.4.4
   ATP + UMP <-> ADP + UDP  (cytosol)
   Genes: cmk or I8G32_RS07360 or I8G32_RS07365 or pyrH

51. Nicotinate-nucleotide adenylyltransferase (NNATr), EC 2.7.7.18
   ATP + H+ + Nicotinate D-ribonucleotide <-> Deamino-NAD+ + Diphosphate  (cytosol)
   Genes: I8G32_RS00860 or I8G32_RS05475

52. 5'-nucleotidase (XMP) (NTD10pp), EC 3.1.3.5
   H2O + Xanthosine 5'-phosphate -> Phosphate + Xanthosine  (periplasm)
   Genes: I8G32_RS04880

53. 5'-nucleotidase (IMP) (NTD11pp), EC 3.1.3.5
   H2O + IMP -> Inosine + Phosphate  (periplasm)
   Genes: I8G32_RS04880

54. 5'-nucleotidase (UMP) (NTD2pp), EC 3.1.3.5
   H2O + UMP -> Phosphate + Uridine  (periplasm)
   Genes: I8G32_RS04880

55. 5'-nucleotidase (dCMP) (NTD3pp), EC 3.1.3.89
   DCMP + H2O -> Deoxycytidine + Phosphate  (periplasm)
   Genes: I8G32_RS04880

56. 5'-nucleotidase (CMP) (NTD4), EC 3.1.3.91
   CMP + H2O -> Cytidine + Phosphate  (cytosol)
   Genes: I8G32_RS03250

57. Cytidine deaminase (CYTD), EC 3.5.4.5
   Cytidine + H+ + H2O -> Ammonium + Uridine  (cytosol)
   Genes: I8G32_RS05620

58. 5'-nucleotidase (CMP) (NTD4pp), EC 3.1.3.91
   CMP + H2O -> Cytidine + Phosphate  (periplasm)
   Genes: I8G32_RS04880

59. 5'-nucleotidase (dTMP) (NTD5pp), EC 3.1.3.89
   DTMP + H2O -> Phosphate + Thymidine  (periplasm)
   Genes: I8G32_RS04880

60. 5'-nucleotidase (dGMP) (NTD8pp), EC 3.1.3.89
   DGMP + H2O -> Deoxyguanosine + Phosphate  (periplasm)
   Genes: I8G32_RS04880

61. 5'-nucleotidase (GMP) (NTD9pp), EC 3.1.3.5
   GMP + H2O -> Guanosine + Phosphate  (periplasm)
   Genes: I8G32_RS04880

62. Nucleoside triphosphate pyrophosphorylase (gtp) (NTPP2), EC 3.6.1.8
   GTP + H2O -> GMP + H+ + Diphosphate  (cytosol)
   Genes: I8G32_RS03080 or mazG

63. Nucleoside triphosphate pyrophosphorylase (atp) (NTPP6), EC 3.6.1.8
   ATP + H2O -> AMP + H+ + Diphosphate  (cytosol)
   Genes: mazG

64. Pyruvate kinase(2) (PYK2), EC 2.7.1.40
   H+ + Phosphoenolpyruvate + UDP -> Pyruvate + UTP  (cytosol)
   Genes: I8G32_RS11665

65. Pyruvate kinase(3) (PYK3), EC 2.7.1.40
   GDP + H+ + Phosphoenolpyruvate -> GTP + Pyruvate  (cytosol)
   Genes: I8G32_RS11665

66. Ribonucleoside-diphosphate reductase (ADP) (RNDR1), EC 1.17.4.1
   ADP + Reduced thioredoxin -> DADP + H2O + Oxidized thioredoxin  (cytosol)
   Genes: trxA or trxC or I8G32_RS15335

67. Deoxyadenylate kinase (DADK), EC 2.7.4.3
   ATP + DAMP <-> ADP + DADP  (cytosol)
   Genes: I8G32_RS06060 or I8G32_RS16595

68. Nucleoside-diphosphate kinase (ATP:dADP) (NDPK8), EC 2.7.4.6
   ATP + DADP <-> ADP + DATP  (cytosol)
   Genes: ndk

69. Nucleoside triphosphate pyrophosphorylase (datp) (NTPP5), EC 3.6.1.19
   DATP + H2O -> DAMP + H+ + Diphosphate  (cytosol)
   Genes: mazG

70. Ribonucleoside-diphosphate reductase (GDP) (RNDR2), EC 1.17.4.1
   GDP + Reduced thioredoxin -> DGDP + H2O + Oxidized thioredoxin  (cytosol)
   Genes: trxA or trxC or I8G32_RS15335

71. Deoxyguanylate kinase (dGMP:ATP) (DGK1), EC 2.7.4.8
   ATP + DGMP <-> ADP + DGDP  (cytosol)
   Genes: gmk or I8G32_RS15890

72. Nucleoside-diphosphate kinase (ATP:dGDP) (NDPK5), EC 2.7.4.6
   ATP + DGDP <-> ADP + DGTP  (cytosol)
   Genes: ndk

73. Nucleoside triphosphate pyrophosphorylase (dgtp) (NTPP1), EC 3.6.1.19
   DGTP + H2O -> DGMP + H+ + Diphosphate  (cytosol)
   Genes: I8G32_RS03080 or mazG

74. Nucleoside triphosphate tripolyhydrolase (NTPTP1), EC 3.1.5.1
   DGTP + H2O -> Deoxyguanosine + Inorganic triphosphate  (cytosol)
   Genes: I8G32_RS14680

75. Ribonucleoside-diphosphate reductase (UDP) (RNDR4), EC 1.17.4.1
   Reduced thioredoxin + UDP -> DUDP + H2O + Oxidized thioredoxin  (cytosol)
   Genes: trxA or trxC or I8G32_RS15335

76. Ribonucleoside-triphosphate reductase (ATP) (flavodoxin) (RNTR1c)
   ATP + Flavodoxin (reduced) - obsolete -> DATP + H2O + Flavodoxin (oxidized) - obsolete  (cytosol)